1122157.5 (emmamglass/ProbioticsAndWomensHealth): Metabolism of xenobiotics by cytochrome P450
Organism: Laribacter hongkongensis DSM 14985
20 reactions and 6 genes.
The model file names no subsystems; reactions are grouped by the subsystem or pathway that their identifiers have in BiGG, VMH, KEGG or MetaCyc, so a group may be only a fragment of its pathway.
Identifiers like non:NOS3756_48210 are KEGG genes, often of other species, which seem to stand in for this genome's matching genes.

reaction | equation | compartment | EC | gene rule | PMID
glutathione-S-transferase | GSH + 2,3-Epoxyaflatoxin B1 ⇌ Aflatoxin B1exo-8,9-epoxide-GSH | cytosol | 2.5.1.18 | non:NOS3756_48210 or lhk:LHK_00671 or lhk:LHK_02182 or sjp:SJA_C1-19860 | -
1,1-Dichloroethylene-Epoxide:Glutathione S-(Chloroepoxyethyl)Transferase [2-(S-Glutathionyl)Acetyl-Chloride-Forming] | 2,2-Dichlorooxirane + GSH ⇌ 2-(S-Glutathionyl)acetyl chloride + Cl- + H+ | cytosol | 2.5.1.18 | non:NOS3756_48210 or lhk:LHK_00671 or lhk:LHK_02182 or sjp:SJA_C1-19860 | -
Trichloroethene:Glutathione S-(1,2-Dichlorovinyl)Transferase | TCE + GSH ⇌ DCVG + H+ + Cl- | cytosol | 2.5.1.18 | non:NOS3756_48210 or lhk:LHK_00671 or lhk:LHK_02182 or sjp:SJA_C1-19860 | -
2-(S-Glutathionyl)Acetyl-Chloride:Glutathione 2-(S-Glutathionyl)Acetyltransferase | GSH + 2-(S-Glutathionyl)acetyl chloride ⇌ 2-(S-Glutathionyl)acetyl glutathione + H+ + Cl- | cytosol | 2.5.1.18 | non:NOS3756_48210 or lhk:LHK_00671 or lhk:LHK_02182 or sjp:SJA_C1-19860 | -
Chloroacetyl-Chloride:Glutathione S-Chloroacetyltransferase | Chloroacetyl chloride + GSH ⇌ S-(2-Chloroacetyl)glutathione + H+ + Cl- | cytosol | 2.5.1.18 | non:NOS3756_48210 or lhk:LHK_00671 or lhk:LHK_02182 or sjp:SJA_C1-19860 | -
1-Nitro-5-Hydroxy-6-Glutathionyl-5,6-Dihydronaphthalene Glutathione-Lyase (Epoxide-Forming) | 1-Nitronaphthalene-5,6-oxide + GSH ⇌ 1-Nitro-5-hydroxy-6-glutathionyl-5,6-dihydronaphthalene | cytosol | 2.5.1.18 | non:NOS3756_48210 or lhk:LHK_00671 or lhk:LHK_02182 or sjp:SJA_C1-19860 | -
1-Nitro-7-Hydroxy-8-Glutathionyl-7,8-Dihydronaphthalene Glutathione-Lyase (Epoxide-Forming) | 1-Nitronaphthalene-7,8-oxide + GSH ⇌ 1-Nitro-7-hydroxy-8-glutathionyl-7,8-dihydronaphthalene | cytosol | 2.5.1.18 | non:NOS3756_48210 or lhk:LHK_00671 or lhk:LHK_02182 or sjp:SJA_C1-19860 | -
2,3-Dihydro-2-S-Glutathionyl-3-Hydroxy Bromobenzene Glutathione-Lyase (Epoxide-Forming) | Bromobenzene-2,3-oxide + GSH ⇌ 2,3-Dihydro-2-S-glutathionyl-3-hydroxy bromobenzene | cytosol | 2.5.1.18 | non:NOS3756_48210 or lhk:LHK_00671 or lhk:LHK_02182 or sjp:SJA_C1-19860 | -
7,8-dihydro-7-hydroxy-8-S-glutathionyl-benzo[a]pyrene hydrolase | Benzo[a]pyrene-cis-7,8-dihydrodiol + GSH ⇌ 7,8-Dihydro-7-hydroxy-8-S-glutathionyl-benzo[a]pyrene + H2O | cytosol | 2.5.1.18 | non:NOS3756_48210 or lhk:LHK_00671 or lhk:LHK_02182 or sjp:SJA_C1-19860 | -
(1S)-Hydroxy-(2S)-Glutathionyl-1,2-Dihydronaphthalene Glutathione-Lyase (Epoxide-Forming) | (1S,2R)-Naphthalene epoxide + GSH ⇌ (1S)-Hydroxy-(2S)-glutathionyl-1,2-dihydronaphthalene | cytosol | 2.5.1.18 | non:NOS3756_48210 or lhk:LHK_00671 or lhk:LHK_02182 or sjp:SJA_C1-19860 | -
S-(2,2-Dichloro-1-Hydroxy)Ethyl-Glutathione 2,2-Dichloroacetaldehyde-Lyase (Glutathione-Forming) | 2,2-Dichloroacetaldehyde + GSH ⇌ S-(2,2-Dichloro-1-hydroxy)ethyl glutathione | cytosol | 2.5.1.18 | non:NOS3756_48210 or lhk:LHK_00671 or lhk:LHK_02182 or sjp:SJA_C1-19860 | -
4,5-Dihydro-4-Hydroxy-5-S-Glutathionyl-Benzo[A]Pyrene Glutathione-Lyase (Epoxide-Forming) | Benzo[a]pyrene-4,5-oxide + GSH ⇌ 4,5-Dihydro-4-hydroxy-5-S-glutathionyl-benzo[a]pyrene | cytosol | 2.5.1.18 | non:NOS3756_48210 or lhk:LHK_00671 or lhk:LHK_02182 or sjp:SJA_C1-19860 | -
2-Bromoacetaldehyde:Glutathione S-(Formylmethyl)Transferase | 2-Bromoacetaldehyde + GSH ⇌ HBr + S-(Formylmethyl)glutathione + H+ | cytosol | 2.5.1.18 | non:NOS3756_48210 or lhk:LHK_00671 or lhk:LHK_02182 or sjp:SJA_C1-19860 | -
1,2-Dibromoethane:Glutathione Ethylenetransferase | 1,2-Dibromoethane + GSH ⇌ Glutathione episulfonium ion + H+ + 2 HBr | cytosol | 2.5.1.18 | non:NOS3756_48210 or lhk:LHK_00671 or lhk:LHK_02182 or sjp:SJA_C1-19860 | -
(1R)-Glutathionyl-(2R)-Hydroxy-1,2-Dihydronaphthalene Glutathione-Lyase (Epoxide-Forming) | GSH + (1S,2R)-Naphthalene epoxide ⇌ (1R)-Glutathionyl-(2R)-hydroxy-1,2-dihydronaphthalene | cytosol | 2.5.1.18 | non:NOS3756_48210 or lhk:LHK_00671 or lhk:LHK_02182 or sjp:SJA_C1-19860 | -
3,4-Dihydro-3-Hydroxy-4-S-Glutathionyl Bromobenzene Glutathione-Lyase (Epoxide-Forming) | Bromobenzene-3,4-oxide + GSH ⇌ 3,4-Dihydro-3-hydroxy-4-S-glutathionyl bromobenzene | cytosol | 2.5.1.18 | non:NOS3756_48210 or lhk:LHK_00671 or lhk:LHK_02182 or sjp:SJA_C1-19860 | -
1-Nitro-5-Glutathionyl-6-Hydroxy-5,6-Dihydronaphthalene Glutathione-Lyase (Epoxide-Forming) | GSH + 1-Nitronaphthalene-5,6-oxide ⇌ 1-Nitro-5-glutathionyl-6-hydroxy-5,6-dihydronaphthalene | cytosol | 2.5.1.18 | non:NOS3756_48210 or lhk:LHK_00671 or lhk:LHK_02182 or sjp:SJA_C1-19860 | -
(1R)-Hydroxy-(2R)-Glutathionyl-1,2-Dihydronaphthalene Glutathione-Lyase (Epoxide-Forming) | (1R,2S)-Naphthalene epoxide + GSH ⇌ (1R)-Hydroxy-(2R)-glutathionyl-1,2-dihydronaphthalene | cytosol | 2.5.1.18 | non:NOS3756_48210 or lhk:LHK_00671 or lhk:LHK_02182 or sjp:SJA_C1-19860 | -
1-Nitro-7-Glutathionyl-8-Hydroxy-7,8-Dihydronaphthalene Glutathione-Lyase (Epoxide-Forming) | GSH + 1-Nitronaphthalene-7,8-oxide ⇌ 1-Nitro-7-glutathionyl-8-hydroxy-7,8-dihydronaphthalene | cytosol | 2.5.1.18 | non:NOS3756_48210 or lhk:LHK_00671 or lhk:LHK_02182 or sjp:SJA_C1-19860 | -
Trichloroethanol:NAD+ oxidoreductase | Chloral hydrate + NADH + H+ ⇌ Trichloroethanol + H2O + NAD | cytosol | 1.1.1.1 | lhk:LHK_02379 or rpa:RPA2018 | -